2,5-xylenol and 3,5-xylenol degradation in an organism or community that the file does not name
Subsystem of SRR22360817_bin.11 (ParkinsonLab/Chicken_microbiome), a genome-scale metabolic model of an organism or community that the file does not name. It holds 5 reactions and 2 genes.
The model file names no subsystems; reactions are grouped by the subsystem or pathway that their identifiers have in BiGG, VMH, KEGG or MetaCyc, so a group may be only a fragment of its pathway.

reaction | equation | compartment | EC | gene rule | PMID
Phenylethylalcohol:NAD+ oxidoreductase | NAD + 2-phenylethanol ⇌ H+ + NADH + alpha-Tolualdehyde | cytosol | 1.1.1.1 | k141_10437_9161_8016 | -
4-Hydroxyphenylethanol:NAD+ oxidoreductase | NAD + Tyrosol ⇌ H+ + NADH + 4-Hydroxyphenylacetaldehyde | cytosol | 1.1.1.1 | k141_10437_9161_8016 | -
p-Methylbenzaldehyde:NADP+ oxidoreductase | H2O + NADP + p-Tolualdehyde ⇌ 2 H+ + NADPH + Toluate | cytosol | 1.2.1.28 | k141_10437_6817_5390 | -
rxn03934 | H2O + NADP + o-Tolualdehyde ⇌ 2 H+ + NADPH + o-Toluate | cytosol | 1.2.1.28 | k141_10437_6817_5390 | -
rxn03935 | H2O + NADP + m-Tolualdehyde ⇌ 2 H+ + NADPH + m-toluate | cytosol | 1.2.1.28 | k141_10437_6817_5390 | -

Genes: k141_10437_9161_8016, k141_10437_6817_5390